A KEGG organism pathway
Organism: Pseudomonas aeruginosa UCBPP-PA14 (Prokaryotes > Bacteria > other Gammaproteobacteria > Pseudomonas)
The steps and any description are KEGG's general ones. This genome's genes are matched to them by orthology.

Reactions:
di-trans,poly-cis-Undecaprenyl diphosphate => di-trans,poly-cis-Undecaprenyl phosphate. di-trans,poly-cis-Undecaprenyl diphosphate + H2O <=> di-trans,poly-cis-Undecaprenyl phosphate + Orthophosphate (R05627, EC 3.6.1.27). Catalysed by undecaprenyl-diphosphatase: bacA (PA14_39190).
UDP-N-acetyl-alpha-D-glucosamine => UDP-2-acetamido-4-dehydro-2,6-dideoxyglucose. UDP-N-acetyl-alpha-D-glucosamine <=> UDP-2-acetamido-4-dehydro-2,6-dideoxyglucose + H2O (R10266, EC 4.2.1.135). Catalysed by UDP-N-acetylglucosamine 4,6-dehydratase: wbpM (PA14_23470).

Name of this pathway: Teichoic acid biosynthesis - Pseudomonas aeruginosa UCBPP-PA14
KEGG pathway pau00552
Class: Metabolism > Glycan biosynthesis and metabolism

Teichoic acids (TAs) are a class of cell surface glycopolymers found in the cell wall of Gram-positive bacteria. They are anionic polymers consisting of glycerol phosphate (GroP) or ribitol phosphate (RboP) repeat units linked by phosphodiester bonds. There are two types of teichoic acids: wall teichoic acid (WTA), which is attached to peptidoglycan by a disaccharide linkage unit, and lipoteichoic acid (LTA), which is attached to the plasma membrane by the Glc-DAG anchor. The repat units of both WTA and LTA may further be modified by glycosyl residues and/or D-alanine esters, generating structural variations.
